Cardiolipin Biosynthesis CL(i-12:0/i-19:0/i-12:0/i-22:0) (SMP0053448, PW054356)

Organism: Homo sapiens
Category: Disease

Summary
Cardiolipin (CL) is an important component of the inner mitochondrial membrane where it constitutes about 20% of the total lipid composition. It is essential for the optimal function of numerous enzymes that are involved in mitochondrial energy metabolism. (Wikipedia) Cardiolipin biosynthesis occurs mainly in the mitochondria, but there also exists an alternative synthesis route for CDP-diacylglycerol that takes place in the endoplasmic reticulum. This second route may supplement this pathway. All membrane-localized enzymes are coloured dark green in the image. First, dihydroxyacetone phosphate (or glycerone phosphate) from glycolysis is used by the cytosolic enzyme glycerol-3-phosphate dehydrogenase [NAD(+)] to synthesize sn-glycerol 3-phosphate. Second, the mitochondrial outer membrane enzyme glycerol-3-phosphate acyltransferase esterifies an acyl-group to the sn-1 position of sn-glycerol 3-phosphate to form 1-acyl-sn-glycerol 3-phosphate (lysophosphatidic acid or LPA). Third, the enzyme 1-acyl-sn-glycerol-3-phosphate acyltransferase converts LPA into phosphatidic acid (PA or 1,2-diacyl-sn-glycerol 3-phosphate) by esterifying an acyl-group to the sn-2 position of the glycerol backbone. PA is then transferred to the inner mitochondrial membrane to continue cardiolipin synthesis. Fourth, magnesium-dependent phosphatidate cytidylyltransferase catalyzes the conversion of PA into CDP-diacylglycerol. Fifth, CDP-diacylglycerol--glycerol-3-phosphate 3-phosphatidyltransferase synthesizes phosphatidylglycerophosphate (PGP). Sixth, phosphatidylglycerophosphatase and protein-tyrosine phosphatase dephosphorylates PGP to form phosphatidylglycerol (PG). Last, cardiolipin synthase catalyzes the synthesis of cardiolipin by transferring a phosphatidyl group from a second CDP-diacylglycerol to PG. It requires a divalent metal cation cofactor. Newly synthesized cardiolipins undergo remodeling, a process carried out by the enzyme tafazzin. A mutated tafazzin gene disrupts this post-synthetic remodeling and causes Barth syndrome (BTHS), an X-linked human disease (PMID: 16973164). BTHS patients seem to lack acyl specificity and consequently, many potential cardiolipin species can exist (PMID: 16226238).

Proteins
Phosphatidate cytidylyltransferase 2 (CDS2, O95674); Cardiolipin synthase (CRLS1, Q9UJA2); CDP-diacylglycerol--glycerol-3-phosphate 3-phosphatidyltransferase, mitochondrial (PGS1, Q32NB8); Glycerol-3-phosphate acyltransferase 1, mitochondrial (GPAM, Q9HCL2); Glycerol-3-phosphate dehydrogenase [NAD(+)], cytoplasmic (GPD1, P21695); Phosphatidylglycerophosphatase and protein-tyrosine phosphatase 1 (PTPMT1, Q8WUK0); 1-acyl-sn-glycerol-3-phosphate acyltransferase epsilon (AGPAT5, Q9NUQ2)

Metabolites
CDP-DG(i-12:0/i-19:0); CDP-DG(i-12:0/i-22:0); CL(i-12:0/i-19:0/i-12:0/i-22:0); Coenzyme A; Cytidine monophosphate; Cytidine triphosphate; Dihydroxyacetone phosphate; Glycerol 3-phosphate; Hydrogen Ion; Isododecanoyl-CoA; Isononadecanoyl-CoA; LPA(i-12:0/0:0); NAD; NADH; PA(i-12:0/i-19:0); PG(i-12:0/i-19:0); PGP(i-12:0/i-19:0); Phosphate; Pyrophosphate; Water

Reactions and transport
1. NADH + Dihydroxyacetone phosphate + Hydrogen Ion => NAD + Glycerol 3-phosphate; catalysed by Glycerol-3-phosphate dehydrogenase [NAD(+)], cytoplasmic (GPD1)
2. Isododecanoyl-CoA + Glycerol 3-phosphate => Coenzyme A + LPA(i-12:0/0:0); catalysed by Glycerol-3-phosphate acyltransferase 1, mitochondrial (GPAM)
3. LPA(i-12:0/0:0) + Isononadecanoyl-CoA => Coenzyme A + PA(i-12:0/i-19:0); catalysed by 1-acyl-sn-glycerol-3-phosphate acyltransferase epsilon (AGPAT5)
4. Cytidine triphosphate + PA(i-12:0/i-19:0) => CDP-DG(i-12:0/i-19:0) + Pyrophosphate; catalysed by Phosphatidate cytidylyltransferase 2 (CDS2); EC 2.7.7.41
5. CDP-DG(i-12:0/i-19:0) + Glycerol 3-phosphate => Cytidine monophosphate + PGP(i-12:0/i-19:0); catalysed by CDP-diacylglycerol--glycerol-3-phosphate 3-phosphatidyltransferase, mitochondrial (PGS1); EC 2.7.8.5
6. Water + PGP(i-12:0/i-19:0) => PG(i-12:0/i-19:0) + Phosphate; catalysed by Phosphatidylglycerophosphatase and protein-tyrosine phosphatase 1 (PTPMT1)
7. CDP-DG(i-12:0/i-22:0) + PG(i-12:0/i-19:0) => Cytidine monophosphate + CL(i-12:0/i-19:0/i-12:0/i-22:0); catalysed by Cardiolipin synthase (CRLS1)

Linked pathways
Glycolysis via Dihydroxyacetone phosphate

References
PMID 16678169, PMID 21173190, PMID 22409430, PMID 18238778, PMID 16460752, PMID 24549054, PMID 7772607, PMID 14702039, PMID 17974005